A KEGG organism pathway
Organism: Anopheles funestus (African malaria mosquito) (Eukaryotes > Animals > Insects > Diptera)
The steps and any description are KEGG's general ones. This genome's genes are matched to them by orthology.

## Reaction sequence 1
1) Glycerone phosphate <=> D-Glyceraldehyde 3-phosphate. D-Glyceraldehyde 3-phosphate <=> Glycerone phosphate (R01015, EC 5.3.1.1). Catalysed by triosephosphate isomerase (TIM): Tpi (125774876).
2) D-Glyceraldehyde 3-phosphate <=> 3-Phospho-D-glyceroyl phosphate. D-Glyceraldehyde 3-phosphate + Orthophosphate + NAD+ <=> 3-Phospho-D-glyceroyl phosphate + NADH + H+ (R01061, EC 1.2.1.12). Catalysed by glyceraldehyde 3-phosphate dehydrogenase (phosphorylating): 125762446.
3) 3-Phospho-D-glyceroyl phosphate <=> 3-Phospho-D-glycerate. ATP + 3-Phospho-D-glycerate <=> ADP + 3-Phospho-D-glyceroyl phosphate (R01512, EC 2.7.2.3). Catalysed by phosphoglycerate kinase: Pgk (125760604).
4) 3-Phospho-D-glycerate <=> 2-Phospho-D-glycerate. 2-Phospho-D-glycerate <=> 3-Phospho-D-glycerate (R01518, EC 5.4.2.11). Catalysed by 2,3-bisphosphoglycerate-dependent phosphoglycerate mutase: 125763024, 125763114.
5) 2-Phospho-D-glycerate <=> Phosphoenolpyruvate. 2-Phospho-D-glycerate <=> Phosphoenolpyruvate + H2O (R00658, EC 4.2.1.11). Catalysed by enolase 1/2/3: Eno (125762790).
6) Phosphoenolpyruvate => Pyruvate. ATP + Pyruvate <=> ADP + Phosphoenolpyruvate (R00200, EC 2.7.1.40). Catalysed by pyruvate kinase: 125774612.

## Reaction sequence 2
1) D-Fructose 6-phosphate + D-Glyceraldehyde 3-phosphate <=> D-Erythrose 4-phosphate + D-Xylulose 5-phosphate (R01067, EC 2.2.1.1). Catalysed by transketolase: 125768502.
2) D-Erythrose 4-phosphate + D-Fructose 6-phosphate <=> Sedoheptulose 7-phosphate + D-Glyceraldehyde 3-phosphate. Sedoheptulose 7-phosphate + D-Glyceraldehyde 3-phosphate <=> D-Erythrose 4-phosphate + D-Fructose 6-phosphate (R08575, EC 2.2.1.2). Catalysed by transaldolase: Taldo (125767988).
3) Sedoheptulose 7-phosphate + D-Glyceraldehyde 3-phosphate <=> D-Ribose 5-phosphate + D-Xylulose 5-phosphate (R01641, EC 2.2.1.1). Catalysed by transketolase: 125768502.
4) D-Xylulose 5-phosphate <=> D-Ribulose 5-phosphate. D-Ribulose 5-phosphate <=> D-Xylulose 5-phosphate (R01529, EC 5.1.3.1). Catalysed by ribulose-phosphate 3-epimerase: Rpe (125768911).
5) D-Ribulose 5-phosphate <=> D-Ribose 5-phosphate. D-Ribose 5-phosphate <=> D-Ribulose 5-phosphate (R01056, EC 5.3.1.6). Catalysed by ribose 5-phosphate isomerase A: Rpi (125767503).

## Reaction sequence 3
1) Oxaloacetate + Acetyl-CoA => Citrate. Citrate + CoA <=> Acetyl-CoA + H2O + Oxaloacetate (R00351, EC 2.3.3.1). Catalysed by citrate synthase: kdn (125768388).
2) Citrate => Isocitrate. Citrate <=> cis-Aconitate + H2O (R01325, EC 4.2.1.3). Catalysed by aconitate hydratase: 125763410, 125771281. Then: Isocitrate <=> cis-Aconitate + H2O (R01900, EC 4.2.1.3). Catalysed by aconitate hydratase: 125763410, 125771281. Alternatively: Citrate <=> Isocitrate (R01324, EC 4.2.1.3). Catalysed by aconitate hydratase: 125763410, 125771281.
3) Isocitrate => 2-Oxoglutarate. Isocitrate + NADP+ <=> Oxalosuccinate + NADPH + H+ (R01899, EC 1.1.1.42). Catalysed by isocitrate dehydrogenase: 125763858, Idh (125767662). Then: Oxalosuccinate <=> 2-Oxoglutarate + CO2 (R00268, EC 1.1.1.42). Catalysed by isocitrate dehydrogenase: 125763858, Idh. Alternatively: Isocitrate + NADP+ <=> 2-Oxoglutarate + CO2 + NADPH + H+ (R00267, EC 1.1.1.42). Catalysed by isocitrate dehydrogenase: 125763858, Idh. Alternatively: Isocitrate + NAD+ <=> 2-Oxoglutarate + CO2 + NADH + H+ (R00709, EC 1.1.1.41). Catalysed by isocitrate dehydrogenase (NAD+): Idh3b (125761812), Idh3g (125765953), Idh3a (125774716).

## Reaction sequence 4
1) 3-Phospho-D-glycerate <=> 3-Phosphonooxypyruvate. 3-Phospho-D-glycerate + NAD+ <=> 3-Phosphonooxypyruvate + NADH + H+ (R01513, EC 1.1.1.95). Catalysed by D-3-phosphoglycerate dehydrogenase / 2-oxoglutarate reductase: 125761509.
2) 3-Phosphonooxypyruvate <=> O-Phospho-L-serine. O-Phospho-L-serine + 2-Oxoglutarate <=> 3-Phosphonooxypyruvate + L-Glutamate (R04173, EC 2.6.1.52). Catalysed by phosphoserine aminotransferase: 125774613.
3) O-Phospho-L-serine => L-Serine. O-Phospho-L-serine + H2O <=> L-Serine + Orthophosphate (R00582, EC 3.1.3.3). Catalysed by phosphoserine phosphatase: aay (125770557).

## Reaction sequence 5
1) L-Glutamate => L-Glutamyl 5-phosphate. ATP + L-Glutamate <=> ADP + L-Glutamyl 5-phosphate (R00239, EC 2.7.2.11). Catalysed by delta-1-pyrroline-5-carboxylate synthetase: P5CS (125764966).
2) L-Glutamyl 5-phosphate => L-Glutamate 5-semialdehyde. L-Glutamate 5-semialdehyde + Orthophosphate + NADP+ <=> L-Glutamyl 5-phosphate + NADPH + H+ (R03313, EC 1.2.1.41). Catalysed by delta-1-pyrroline-5-carboxylate synthetase: P5CS.
3) L-Glutamate 5-semialdehyde => (S)-1-Pyrroline-5-carboxylate. L-Glutamate 5-semialdehyde <=> (S)-1-Pyrroline-5-carboxylate + H2O (R03314). Non-enzymatic.
4) (S)-1-Pyrroline-5-carboxylate => L-Proline. L-Proline + NADP+ <=> (S)-1-Pyrroline-5-carboxylate + NADPH + H+ (R01251, EC 1.5.1.2). Catalysed by pyrroline-5-carboxylate reductase: P5cr (125765820), P5cr-2 (125770007).

## Reaction sequence 6
1) L-Serine + L-Homocysteine => L-Cystathionine. L-Serine + L-Homocysteine <=> L-Cystathionine + H2O (R01290, EC 4.2.1.22). Catalysed by cystathionine beta-synthase: 125763386.
2) L-Cystathionine => L-Cysteine. L-Cystathionine + H2O <=> L-Cysteine + Ammonia + 2-Oxobutanoate (R01001, EC 4.4.1.1). Catalysed by cystathionine gamma-lyase: Cth (125769108).

## Reaction sequence 7 (genes listed for only part of it)
1) Ammonia => Carbamoyl phosphate. Reaction R00149. No gene is listed for this step.
2) Carbamoyl phosphate + L-Ornithine => L-Citrulline. Reaction R01398. No gene is listed for this step.
3) L-Citrulline + L-Aspartate => N-(L-Arginino)succinate. ATP + L-Citrulline + L-Aspartate <=> AMP + Diphosphate + N-(L-Arginino)succinate (R01954, EC 6.3.4.5). Catalysed by argininosuccinate synthase: Ass (125762391).
4) N-(L-Arginino)succinate => L-Arginine + Fumarate. N-(L-Arginino)succinate <=> Fumarate + L-Arginine (R01086, EC 4.3.2.1). Catalysed by argininosuccinate lyase: Argl (125762180).
5) L-Arginine => L-Ornithine + Urea. L-Arginine + H2O <=> L-Ornithine + Urea (R00551, EC 3.5.3.1). Catalysed by arginase: arg (125766349).

## Further reactions
* 3-Methyl-2-oxobutanoic acid <=> L-Valine. L-Valine + 2-Oxoglutarate <=> 3-Methyl-2-oxobutanoic acid + L-Glutamate (R01214, EC 2.6.1.42). Catalysed by branched-chain amino acid aminotransferase: Bcat (125771390).
* (S)-3-Methyl-2-oxopentanoic acid <=> L-Isoleucine. L-Isoleucine + 2-Oxoglutarate <=> (S)-3-Methyl-2-oxopentanoic acid + L-Glutamate (R02199, EC 2.6.1.42). Catalysed by branched-chain amino acid aminotransferase: Bcat.
* L-Threonine => 2-Oxobutanoate. L-Threonine <=> 2-Oxobutanoate + Ammonia (R00996, EC 4.3.1.19). Catalysed by threonine dehydratase: 125761713.
* L-Methionine => S-Adenosyl-L-methionine. Orthophosphate + Diphosphate + S-Adenosyl-L-methionine <=> ATP + L-Methionine + H2O (R00177, EC 2.5.1.6). Catalysed by S-adenosylmethionine synthetase: Sam-S (125763494).
* N-Acetylornithine => L-Ornithine. N-Acetylornithine + H2O <=> Acetate + L-Ornithine (R00669, EC 3.5.1.14). Catalysed by aminoacylase: 125762823.
* D-Fructose 6-phosphate <=> D-Fructose 1,6-bisphosphate. ATP + D-Fructose 6-phosphate <=> ADP + D-Fructose 1,6-bisphosphate (R00756, EC 2.7.1.11). Catalysed by 6-phosphofructokinase 1: Pfk (125771627).
* D-Fructose 1,6-bisphosphate <=> D-Glyceraldehyde 3-phosphate. D-Fructose 1,6-bisphosphate <=> Glycerone phosphate + D-Glyceraldehyde 3-phosphate (R01068, EC 4.1.2.13). Catalysed by fructose-bisphosphate aldolase, class I: Ald1 (125765094).
* Phenylpyruvate => L-Phenylalanine. L-Phenylalanine + 2-Oxoglutarate <=> Phenylpyruvate + L-Glutamate (R00694, EC 2.6.1.1). Catalysed by aspartate aminotransferase, cytoplasmic: Got1 (125761289); aspartate aminotransferase, mitochondrial: Got2 (125762531).
* 3-(4-Hydroxyphenyl)pyruvate => L-Tyrosine. L-Tyrosine + 2-Oxoglutarate <=> 3-(4-Hydroxyphenyl)pyruvate + L-Glutamate (R00734, EC 2.6.1.1). Catalysed by aspartate aminotransferase, cytoplasmic: Got1; aspartate aminotransferase, mitochondrial: Got2.
* D-Ribose 5-phosphate => 5-Phospho-alpha-D-ribose 1-diphosphate. ATP + D-Ribose 5-phosphate <=> AMP + 5-Phospho-alpha-D-ribose 1-diphosphate (R01049, EC 2.7.6.1). Catalysed by ribose-phosphate pyrophosphokinase: Prps (125770465).
* Pyruvate => Oxaloacetate. ATP + Pyruvate + HCO3- <=> ADP + Orthophosphate + Oxaloacetate (R00344, EC 6.4.1.1). Catalysed by pyruvate carboxylase: PCB (125771603).
* L-Aspartate <=> Oxaloacetate. L-Aspartate + 2-Oxoglutarate <=> Oxaloacetate + L-Glutamate (R00355, EC 2.6.1.1). Catalysed by aspartate aminotransferase, cytoplasmic: Got1; aspartate aminotransferase, mitochondrial: Got2.
* L-Aspartate => L-Asparagine. ATP + L-Aspartate + L-Glutamine + H2O <=> AMP + Diphosphate + L-Asparagine + L-Glutamate (R00578, EC 6.3.5.4). Catalysed by asparagine synthase (glutamine-hydrolysing): AsnS (125762577).
* L-Glutamate => L-Glutamine. ATP + L-Glutamate + Ammonia <=> ADP + Orthophosphate + L-Glutamine (R00253, EC 6.3.1.2). Catalysed by glutamine synthetase: Gs1 (125764519), Gs2 (125765329).
* L-Threonine <=> Glycine. L-Threonine <=> Glycine + Acetaldehyde (R00751, EC 4.1.2.48). Catalysed by threonine aldolase: 125764886.
* Glycine <=> L-Serine. 5,10-Methylenetetrahydrofolate + Glycine + H2O <=> Tetrahydrofolate + L-Serine (R00945, EC 2.1.2.1). Catalysed by glycine hydroxymethyltransferase: Shmt (125768413).
* L-Serine => Pyruvate. L-Serine <=> Pyruvate + Ammonia (R00220, EC 4.3.1.19). Catalysed by threonine dehydratase: 125761713.
* 2-Oxoglutarate <=> L-Glutamate. L-Alanine + 2-Oxoglutarate <=> Pyruvate + L-Glutamate (R00258, EC 2.6.1.2). Catalysed by alanine transaminase: 125772872.
* (S)-1-Pyrroline-5-carboxylate => L-Proline. L-Proline + NAD+ <=> (S)-1-Pyrroline-5-carboxylate + NADH + H+ (R01248, EC 1.5.1.2). Catalysed by pyrroline-5-carboxylate reductase: P5cr, P5cr-2.
* L-Phenylalanine => L-Tyrosine. Tetrahydrobiopterin + L-Phenylalanine + Oxygen <=> Dihydrobiopterin + L-Tyrosine + H2O (R01795, EC 1.14.16.1). Catalysed by phenylalanine-4-hydroxylase: 125769283.
* L-Leucine <=> 4-Methyl-2-oxopentanoate. L-Leucine + 2-Oxoglutarate <=> 4-Methyl-2-oxopentanoate + L-Glutamate (R01090, EC 2.6.1.42). Catalysed by branched-chain amino acid aminotransferase: Bcat.

## Other genes on the map
* 125772032: uncharacterized protein LOC125772032 isoform X1 [K00264; EC 1.4.1.14]

Name of this pathway: Biosynthesis of amino acids - Anopheles funestus (African malaria mosquito)
KEGG pathway afun01230
Class: Pathway map

This map presents a modular architecture of the biosynthesis pathways of twenty amino acids, which may be viewed as consisting of the core part and its extensions. The core part is the KEGG module for conversion of three-carbon compounds from glyceraldehyde-3P to pyruvate, together with the pathways around serine and glycine. This KEGG module is the most conserved one in the KEGG MODULE database and is found in almost all the completely sequenced genomes. The extensions are the pathways containing the reaction modules RM001, RM033, RM032, and RM002 for biosynthesis of branched-chain amino acids (left) and basic amino acids (bottom), and the pathways for biosynthesis of histidine and aromatic amino acids (top right). It is interesting to note that the so-called essential amino acids that cannot be synthesized in human and other organisms generally appear in these extensions. Furthermore, the bottom extension of basic amino acids appears to be most divergent containing multiple pathways for lysine biosynthesis and multiple gene sets for arginine biosynthesis.

## Modules complete in this genome
* Serine biosynthesis, glycerate-3P => serine (M00020)
* Cysteine biosynthesis, homocysteine + serine => cysteine (M00338)
* Citrate cycle, first carbon oxidation, oxaloacetate => 2-oxoglutarate (M00010)
* Glycolysis, core module involving three-carbon compounds (M00002)
* PRPP biosynthesis, ribose-5P => PRPP (M00005)
* Pentose phosphate pathway, non-oxidative phase, fructose-6P => ribose-5P (M00007)
* Proline biosynthesis, glutamate => proline (M00015)
